One subsystem of GCA_900637515.1 (dienerlab/2026_strain_course), a genome-scale metabolic model of an organism or community that the file does not name: 35 reactions and 8 genes.

reaction | equation | compartment | EC | gene rule | PMID
Butyryl-[acyl-carrier protein]:malonyl-CoA C-acyltransferase(decarboxylating, oxoacyl- and enoyl-reducing) | H+ + NADH + But-2-enoyl-[acyl-carrier protein] → NAD + Butyryl-ACP | cytosol | 1.3.1.9 | LR134375_1_1194 or LR134375_1_1201 | -
butyryl-[acyl-carrier protein]:malonyl-[acyl-carrier-protein] C-acyltransferase (decarboxylating) | H+ + Butyryl-ACP + Malonyl-acyl-carrierprotein- → CO2 + 3-Oxohexanoyl-[acp] + ACP | cytosol | 2.3.1.179, 2.3.1.41 | LR134375_1_1189 or LR134375_1_1195 | -
(3R)-3-Hydroxyhexanoyl-[acyl-carrier-protein]:NADP+ oxidoreductase | NADP + D-3-Hydroxyhexanoyl-[acp] ⇌ H+ + NADPH + 3-Oxohexanoyl-[acp] | cytosol | 1.1.1.100 | LR134375_1_1192 | -
acetyl-CoA:[acyl-carrier-protein] S-acetyltransferase | Acetyl-CoA + ACP ⇌ CoA + Acetyl-ACP | cytosol | 2.3.1.180 | LR134375_1_1195 | -
Acyl-[acyl-carrier-protein]:malonyl-[acyl-carrier-protein] C-acyltransferase (decarboxylating) | H+ + Malonyl-acyl-carrierprotein- + Acetyl-ACP → CO2 + Acetoacetyl-ACP + ACP | cytosol | 2.3.1.179, 2.3.1.41 | LR134375_1_1189 or LR134375_1_1195 | -
(3R)-3-Hydroxybutanoyl-[acyl-carrier protein]:NADP+ oxidoreductase | NADP + (R)-3-Hydroxybutanoyl-[acyl-carrier protein] ⇌ H+ + NADPH + Acetoacetyl-ACP | cytosol | 1.1.1.100 | LR134375_1_1192 | -
Malonyl-CoA:[acyl-carrier-protein] S-malonyltransferase | Malonyl-CoA + ACP → CoA + Malonyl-acyl-carrierprotein- | cytosol | 2.3.1.39 | LR134375_1_1193 | -
Octanoyl-[acyl-carrier protein]:malonyl-[acyl-carrier-protein] C-acyltransferase (decarboxylating) | H+ + Octanoyl-ACP + Malonyl-acyl-carrierprotein- → CO2 + 3-oxodecanoyl-acp + ACP | cytosol | 2.3.1.179, 2.3.1.41 | LR134375_1_1189 or LR134375_1_1195 | -
(3R)-3-Hydroxydecanoyl-[acyl-carrier-protein]:NADP+ oxidoreductase | H+ + NADPH + 3-oxodecanoyl-acp → NADP + (R)-3-Hydroxydecanoyl-[acyl-carrier protein] | cytosol | 1.1.1.100 | LR134375_1_1192 | -
(3R)-3-Hydroxybutanoyl-[acyl-carrier-protein] hydro-lyase | (R)-3-Hydroxydecanoyl-[acyl-carrier protein] ⇌ H2O + (2E)-Decenoyl-[acp] | cytosol | 4.2.1.59 | - | -
Decanoyl-[acyl-carrier protein]:malonyl-CoA C-acyltransferase(decarboxylating, oxoacyl- and enoyl-reducing) | H+ + NADH + (2E)-Decenoyl-[acp] → NAD + Decanoyl-ACP | cytosol | 1.3.1.9 | LR134375_1_1194 or LR134375_1_1201 | -
Decanoyl-[acyl-carrier protein]:malonyl-[acyl-carrier-protein] C-acyltransferase (decarboxylating) | H+ + Decanoyl-ACP + Malonyl-acyl-carrierprotein- → CO2 + 3-oxododecanoyl-acp + ACP | cytosol | 2.3.1.179, 2.3.1.41 | LR134375_1_1189 or LR134375_1_1195 | -
(3R)-3-Hydroxydodecanoyl-[acyl-carrier-protein]:NADP+ oxidoreductase | NADP + D-3-Hydroxydodecanoyl-[acp] ⇌ H+ + NADPH + 3-oxododecanoyl-acp | cytosol | 1.1.1.100 | LR134375_1_1192 | -
Decanoyl-[acyl-carrier protein]:malonyl-CoA C-acyltransferase(decarboxylating, oxoacyl- and enoyl-reducing and thioester-hydrolysing) | H+ + NADPH + (2E)-Decenoyl-[acp] → NADP + Decanoyl-ACP | cytosol | 1.3.1.10, 1.3.1.104, 1.3.1.39 | LR134375_1_1194 or LR134375_1_1201 | -
Tetradecanoyl-[acyl-carrier protein]:malonyl-[acyl-carrier-protein] C-acyltransferase (decarboxylating) | H+ + Myristoyl-ACP + Malonyl-acyl-carrierprotein- → CO2 + 3-oxohexadecanoyl-acp + ACP | cytosol | 2.3.1.179, 2.3.1.41 | LR134375_1_1189 or LR134375_1_1195 | -
(3R)-3-Hydroxypalmitoyl-[acyl-carrier-protein]:NADP+ oxidoreductase | NADP + R-3-hydroxypalmitoyl-acyl-carrierprotein- ⇌ H+ + NADPH + 3-oxohexadecanoyl-acp | cytosol | 1.1.1.100 | LR134375_1_1192 | -
dodecanoyl-[acyl-carrier-protein]:malonyl-[acyl-carrier-protein] C-acyltransferase (decarboxylating) | H+ + Dodecanoyl-ACP + Malonyl-acyl-carrierprotein- → CO2 + 3-oxotetradecanoyl-acp + ACP | cytosol | 2.3.1.179, 2.3.1.41 | LR134375_1_1189 or LR134375_1_1195 | -
(3R)-3-Hydroxytetradecanoyl-[acyl-carrier-protein]:NADP+ oxidoreductase | NADP + HMA ⇌ H+ + NADPH + 3-oxotetradecanoyl-acp | cytosol | 1.1.1.100 | LR134375_1_1192 | -
hexanoyl-[acyl-carrier protein]:malonyl-[acyl-carrier-protein] C-acyltransferase (decarboxylating) | H+ + Hexanoyl-ACP + Malonyl-acyl-carrierprotein- → CO2 + 3-oxooctanoyl-acp + ACP | cytosol | 2.3.1.179, 2.3.1.41 | LR134375_1_1189 or LR134375_1_1195 | -
(3R)-3-Hydroxyoctanoyl-[acyl-carrier-protein]:NADP+ oxidoreductase | NADP + (R)-3-Hydroxyoctanoyl-[acyl-carrier protein] ⇌ H+ + NADPH + 3-oxooctanoyl-acp | cytosol | 1.1.1.100 | LR134375_1_1192 | -
Dodecanoyl-[acyl-carrier protein]:malonyl-CoA C-acyltransferase(decarboxylating, oxoacyl- and enoyl-reducing) | H+ + NADH + (2E)-Dodecenoyl-[acp] → NAD + Dodecanoyl-ACP | cytosol | 1.3.1.9 | LR134375_1_1194 or LR134375_1_1201 | -
Dodecanoyl-[acyl-carrier-protein] hydrolase | H2O + Dodecanoyl-ACP → H+ + ACP + ddca | cytosol | 3.1.2.21 | LR134375_1_1319 or LR134375_1_1767 | -
(3R)-3-Hydroxybutanoyl-[acyl-carrier-protein] hydro-lyase | D-3-Hydroxyhexanoyl-[acp] ⇌ H2O + (2E)-Hexenoyl-[acp] | cytosol | 4.2.1.59 | - | -
Hexanoyl-[acyl-carrier protein]:malonyl-CoA C-acyltransferase(decarboxylating, oxoacyl- and enoyl-reducing) | H+ + NADH + (2E)-Hexenoyl-[acp] → NAD + Hexanoyl-ACP | cytosol | 1.3.1.9 | LR134375_1_1194 or LR134375_1_1201 | -
Hexanoyl-[acyl-carrier protein]:oxoacyl- and enoyl-reducing and thioester-hydrolysing) | H+ + NADPH + (2E)-Hexenoyl-[acp] → NADP + Hexanoyl-ACP | cytosol | 1.3.1.10, 1.3.1.104, 1.3.1.39 | LR134375_1_1194 or LR134375_1_1201 | -
(3R)-3-Hydroxypalmitoyl-[acyl-carrier-protein] hydro-lyase | R-3-hydroxypalmitoyl-acyl-carrierprotein- ⇌ H2O + (2E)-Hexadecenoyl-[acp] | cytosol | 4.2.1.59 | - | -
Hexadecanoyl-[acyl-carrier protein]:malonyl-CoA C-acyltransferase(decarboxylating, oxoacyl- and enoyl-reducing) | H+ + NADH + (2E)-Hexadecenoyl-[acp] → NAD + hexadecanoyl-acp | cytosol | 1.3.1.9 | LR134375_1_1194 or LR134375_1_1201 | -
Hexadecanoyl-[acyl-carrier protein:malonyl-CoA C-acyltransferase(decarboxylating, oxoacyl- and enoyl-reducing and thioester-hydrolysing) | H+ + NADPH + (2E)-Hexadecenoyl-[acp] → NADP + hexadecanoyl-acp | cytosol | 1.3.1.10, 1.3.1.104, 1.3.1.39 | LR134375_1_1194 or LR134375_1_1201 | -
(3R)-3-Hydroxybutanoyl-[acyl-carrier-protein] hydro-lyase | (R)-3-Hydroxyoctanoyl-[acyl-carrier protein] → H2O + (2E)-Octenoyl-[acp] | cytosol | 4.2.1.59 | - | -
Octanoyl-[acyl-carrier protein]:malonyl-CoA C-acyltransferase(decarboxylating, oxoacyl- and enoyl-reducing) | H+ + NADH + (2E)-Octenoyl-[acp] → NAD + Octanoyl-ACP | cytosol | 1.3.1.9 | LR134375_1_1194 or LR134375_1_1201 | -
Octanoyl-[acyl-carrier protein]:malonyl-CoA C-acyltransferase(decarboxylating, oxoacyl- and enoyl-reducing and thioester-hydrolysing) | H+ + NADPH + (2E)-Octenoyl-[acp] → NADP + Octanoyl-ACP | cytosol | 1.3.1.10, 1.3.1.104, 1.3.1.39 | LR134375_1_1194 or LR134375_1_1201 | -
(3R)-3-Hydroxypalmitoyl-[acyl-carrier-protein] hydro-lyase | HMA ⇌ H2O + (2E)-Tetradecenoyl-[acp] | cytosol | 4.2.1.59 | - | -
Tetradecanoyl-[acyl-carrier protein]:malonyl-CoA C-acyltransferase(decarboxylating, oxoacyl- and enoyl-reducing) | H+ + NADH + (2E)-Tetradecenoyl-[acp] → NAD + Myristoyl-ACP | cytosol | 1.3.1.9 | LR134375_1_1194 or LR134375_1_1201 | -
Tetradecanoyl-[acyl-carrier protein]:malonyl-CoA C-acyltransferase(decarboxylating, oxoacyl- and enoyl-reducing and thioester-hydrolysing) | H+ + NADPH + (2E)-Tetradecenoyl-[acp] → NADP + Myristoyl-ACP | cytosol | 1.3.1.10, 1.3.1.104, 1.3.1.39 | LR134375_1_1194 or LR134375_1_1201 | -
Dodecanoyl-[acyl-carrier protein]: malonyl-CoA C-acyltransferase(decarboxylating, oxoacyl- and enoyl-reducing and thioester-hydrolysing) | H+ + NADPH + (2E)-Dodecenoyl-[acp] → NADP + Dodecanoyl-ACP | cytosol | 1.3.1.10, 1.3.1.104, 1.3.1.39 | LR134375_1_1194 or LR134375_1_1201 | -

Genes: LR134375_1_1194, LR134375_1_1201, LR134375_1_1192, LR134375_1_1189, LR134375_1_1195, LR134375_1_1193, LR134375_1_1319, LR134375_1_1767

Subsystem: palmitate biosynthesis I (type I fatty acid synthase)